Path2Models BMID000000142103: Biosynthesis of vancomycin group antibiotics
Organism: Pasteurella multocida subsp. multocida str. 3480
1 reaction and 1 gene.
The model assigns no subsystems; reactions are grouped by the KEGG pathway of their KEGG reaction, so a group may be only a fragment of its pathway. Arrows are two-way because the pipeline did not curate directions.

1. dTDPglucose 4,6-hydro-lyase, EC 4.2.1.46
   H2O + dTDP-4-dehydro-6-deoxy-alpha-D-glucose ⇌ dTDP-alpha-D-glucose  (intracellular)
   Genes: NT08PM_0196